Cardiolipin Biosynthesis CL(i-16:0/17:0/i-19:0/24:0) (SMP0693438)

Organism: Rattus norvegicus
Category: Metabolite Pathway / Metabolic
Propagated by homology from SMP0237975

Summary
Cardiolipin (CL) is an important component of the inner mitochondrial membrane where it constitutes about 20% of the total lipid composition. It is essential for the optimal function of numerous enzymes that are involved in mitochondrial energy metabolism (Wikipedia). Cardiolipin biosynthesis occurs mainly in the mitochondria, but there also exists an alternative synthesis route for CDP-diacylglycerol that takes place in the endoplasmic reticulum. This second route may supplement this pathway. All membrane-localized enzymes are coloured dark green in the image. First, dihydroxyacetone phosphate (or glycerone phosphate) from glycolysis is used by the cytosolic enzyme glycerol-3-phosphate dehydrogenase [NAD(+)] to synthesize sn-glycerol 3-phosphate. Second, the mitochondrial outer membrane enzyme glycerol-3-phosphate acyltransferase esterifies an acyl-group to the sn-1 position of sn-glycerol 3-phosphate to form 1-acyl-sn-glycerol 3-phosphate (lysophosphatidic acid or LPA). Third, the enzyme 1-acyl-sn-glycerol-3-phosphate acyltransferase converts LPA into phosphatidic acid (PA or 1,2-diacyl-sn-glycerol 3-phosphate) by esterifying an acyl-group to the sn-2 position of the glycerol backbone. PA is then transferred to the inner mitochondrial membrane to continue cardiolipin synthesis. Fourth, magnesium-dependent phosphatidate cytidylyltransferase catalyzes the conversion of PA into CDP-diacylglycerol. Fifth, CDP-diacylglycerol--glycerol-3-phosphate 3-phosphatidyltransferase synthesizes phosphatidylglycerophosphate (PGP). Sixth, phosphatidylglycerophosphatase and protein-tyrosine phosphatase dephosphorylates PGP to form phosphatidylglycerol (PG). Last, cardiolipin synthase catalyzes the synthesis of cardiolipin by transferring a phosphatidyl group from a second CDP-diacylglycerol to PG. It requires a divalent metal cation cofactor.

References
PMID 15057822, PMID 22673903, PMID 15489334, PMID 15632090